Galactose metabolism in Lacticaseibacillus rhamnosus
Subsystem of Lactobacillus_rhamnosus (ChildrenGutMicrobialGEMs), a genome-scale metabolic model of Lacticaseibacillus rhamnosus. It holds 12 reactions.

1. Lactose 6-phosphate 6-phosphogalactohydrolase (rxn02332), EC 3.2.1.85
   H2O + Lactose-6-phosphate => 6-Phospho-D-galactose + beta-D-Glucose  (cyrosol)

2. D-Galactose 6-phosphate ketol-isomerase (rxn02318), EC 5.3.1.26
   6-Phospho-D-galactose <=> D-Tagatose 6-phosphate  (cyrosol)

3. ATP:D-tagatose-6-phosphate 1-phosphotransferase (rxn02314), EC 2.7.1.11
   ATP + D-Tagatose 6-phosphate <=> ADP + D-Tagatose 1,6-biphosphate  (cyrosol)

4. D-Tagatose 1,6-bisphosphate triosephosphate lyase (rxn00787), EC 4.1.2.40
   D-Tagatose 1,6-biphosphate <=> Glyceraldehyde3-phosphate + Glycerone-phosphate  (cyrosol)

5. UDPglucose 4-epimerase (rxn00214), EC 5.1.3.2
   UDP-glucose <=> UDP-galactose  (cyrosol)

6. UTP:alpha-D-hexose-1-phosphate uridylyltransferase (rxn00355), EC 2.7.7.10
   UTP + D-Galactose 1-phosphate <=> PPi + UDP-galactose  (cyrosol)

7. rxn03838, EC 3.2.1.22
   H2O + Manninotriose => Galactose + Melibiose  (cyrosol)

8. ATP:D-galactose 1-phosphotransferase (rxn00808), EC 2.7.1.6
   ATP + Galactose <=> ADP + D-Galactose 1-phosphate  (cyrosol)

9. alpha-D-Glucoside glucohydrolase (rxn00817), EC 3.2.1.20
   H2O + Melibiose <=> D-Glucose + Galactose  (cyrosol)

10. a-galactosidase (stachyose) (rxn02596), EC 3.2.1.22
   H2O + Stachyose => Galactose + Melitose  (cyrosol)

11. Raffinose galactohydrolase (rxn00818), EC 3.2.1.22
   H2O + Melitose => Galactose + Sucrose  (cyrosol)

12. alpha-D-Glucoside glucohydrolase (rxn00575), EC 3.2.1.10
   H2O + Sucrose => D-Glucose + D-Fructose  (cyrosol)